Starch and sucrose metabolism in Bifidobacterium longum subsp. infantis (strain ATCC 15697 / DSM 20088 / JCM 1222 / NCTC 11817 / S12)
Subsystem of Path2Models BMID000000142641, a genome-scale metabolic model of Bifidobacterium longum subsp. infantis (strain ATCC 15697 / DSM 20088 / JCM 1222 / NCTC 11817 / S12). It holds 23 reactions and 23 genes.
The model assigns no subsystems; reactions are grouped by the KEGG pathway of their KEGG reaction, so a group may be only a fragment of its pathway. Arrows are two-way because the pipeline did not curate directions.

reaction | equation | compartment | EC | gene rule | PMID
alpha-D-Glucose 6-phosphate ketol-isomerase | beta-D-fructofuranose 6-phosphate(2-) <=> alpha-D-glucose 6-phosphate(2-) | intracellular | 5.3.1.9 | BLIJ_0426 | -
alpha-D-Glucose 1-phosphate 1,6-phosphomutase | alpha-D-glucose 6-phosphate(2-) <=> alpha-D-glucose 1-phosphate(2-) | intracellular | 5.4.2.10, 5.4.2.2, 5.4.2.5, 5.4.2.6, 5.4.2.8 | BLIJ_2260 | -
UTP:alpha-D-glucose-1-phosphate uridylyltransferase | H(+) + diphosphate(3-) + UDP-D-glucose(2-) <=> H(+) + UTP (3-) + alpha-D-glucose 1-phosphate(2-) | intracellular | 2.7.7.9 | BLIJ_1196 | -
ATP:alpha-D-glucose-1-phosphate adenylyltransferase | H(+) + ATP + alpha-D-glucose 1-phosphate(2-) <=> diphosphate(3-) + ADP-D-glucose | intracellular | 2.7.7.27 | BLIJ_1643 | -
ADP-glucose:1,4-alpha-D-glucan 4-alpha-D-glucosyltransferase | linear maltodextrin + ADP <=> ADP-D-glucose + linear maltodextrin | intracellular | 2.4.1.21 | BLIJ_1526 | -
1,4-alpha-D-Glucan:1,4-alpha-D-glucan 6-alpha-D-(1,4-alpha-D-glucano)-transferase | linear maltodextrin <=> starch | intracellular | 2.4.1.18 | BLIJ_1820 | -
1,4-alpha-D-Glucan:orthophosphate alpha-D-glucosyltransferase | linear maltodextrin + alpha-D-glucose 1-phosphate(2-) <=> starch + phosphate | intracellular | 2.4.1.1 | BLIJ_0068 | -
1,4-alpha-D-Glucan glucohydrolase | starch + H2O <=> starch + alpha-D-glucose | intracellular | 3.2.1.10, 3.2.1.3 | BLIJ_2526 | -
R09995 | alpha,alpha-trehalose <=> starch | intracellular | - | BLIJ_1799 or BLIJ_2315 | -
ATP:alpha-D-glucose 6-phosphotransferase | H(+) + alpha-D-glucose 6-phosphate(2-) + ADP <=> ATP + alpha-D-glucose | intracellular | 2.7.1.1, 2.7.1.2 | BLIJ_0569 or BLIJ_0649 or BLIJ_2472 or BLIJ_0737 | -
sucrose alpha-glucohydrolase | sucrose + H2O <=> beta-D-fructofuranose + alpha-D-glucose | intracellular | 3.2.1.20, 3.2.1.21, 3.2.1.22, 3.2.1.26, 3.2.1.48 | BLIJ_0139 or BLIJ_0802 | -
D-Glucoside glucohydrolase | H2O + D-glucoside <=> a primary alcohol + alpha-D-glucose | intracellular | 3.2.1.21 | BLIJ_0630 | -
maltose glucohydrolase | maltose + H2O <=> 2 alpha-D-glucose | intracellular | 3.2.1.20 | BLIJ_0139 or BLIJ_0141 or BLIJ_2318 | -
Isomaltose 6-alpha-D-glucanohydrolase | H2O + isomaltose <=> D-glucopyranose + alpha-D-glucose | intracellular | 3.2.1.10, 3.2.1.21 | BLIJ_2526 | -
alpha-D-Glucose 6-phosphate phosphohydrolase | H2O + alpha-D-glucose 6-phosphate(2-) <=> phosphate + alpha-D-glucose | intracellular | 3.1.3.9 | BLIJ_0569 or BLIJ_0649 or BLIJ_0737 or BLIJ_2472 | -
1,4-alpha-D-Glucan:1,4-alpha-D-glucan 4-alpha-D-glycosyltransferase | maltose <=> D-glucopyranose + linear maltodextrin | intracellular | 2.4.1.25 | BLIJ_0141 or BLIJ_2318 or BLIJ_0139 | -
alpha-maltose 1-phosphate:(1->4)-alpha-D-glucan 4-alpha-D-maltosyltransferase | linear maltodextrin + phosphate <=> alpha-maltose 1-phosphate + linear maltodextrin | intracellular | 2.4.99.16 | BLIJ_0286 | -
ATP:D-fructose 6-phosphotransferase | H(+) + ADP + beta-D-fructofuranose 6-phosphate(2-) <=> beta-D-fructofuranose + ATP | intracellular | 2.7.1.1, 2.7.1.4 | BLIJ_0893 | -
Sucrose 6-phosphate fructohydrolase | H2O + Sucrose 6-phosphate <=> beta-D-fructofuranose + alpha-D-glucose 6-phosphate(2-) | intracellular | 3.2.1.26, 3.2.1.- | BLIJ_0802 | -
sucrose:phosphate alpha-D-glucosyltransferase | sucrose + phosphate <=> beta-D-fructofuranose + alpha-D-glucose 1-phosphate(2-) | intracellular | 2.4.1.7 | BLIJ_0129 | -
UDP-glucose:NAD+ 6-oxidoreductase | H2O + UDP-D-glucose(2-) + 2 NAD(+) <=> 3 H(+) + 2 NADH(2-) + UDP-alpha-D-glucuronate(3-) | intracellular | 1.1.1.22 | BLIJ_2460 | -
cellobiose glucohydrolase | H2O + cellobiose <=> 2 beta-D-glucose | intracellular | 3.2.1.21 | BLIJ_0630 | -
1,4-beta-D-Glucan glucohydrolase | H2O + Cellulose <=> beta-D-glucose + Cellulose | intracellular | 3.2.1.21 | BLIJ_0630 | -

Genes: BLIJ_0426, BLIJ_2260, BLIJ_0569, BLIJ_0649, BLIJ_2472, BLIJ_0737, BLIJ_1196, BLIJ_2460, BLIJ_0893, BLIJ_0630, BLIJ_0802, BLIJ_0139, BLIJ_1643, BLIJ_1820, BLIJ_0141, BLIJ_2318, BLIJ_0068, BLIJ_1526, BLIJ_0129, BLIJ_2526, BLIJ_0286, BLIJ_1799, BLIJ_2315